Glycerophospholipid metabolism in Peptoniphilus obesi ph1
Subsystem of 1118062.3 (emmamglass/ProbioticsAndWomensHealth), a genome-scale metabolic model of Peptoniphilus obesi ph1. It holds 9 reactions and 12 genes.
The model file names no subsystems; reactions are grouped by the subsystem or pathway that their identifiers have in BiGG, VMH, KEGG or MetaCyc, so a group may be only a fragment of its pathway.
Gene identifiers with a prefix, such as lbi:LEPBI_I2554, appear to be sequence matches in KEGG and can belong to other species.

reaction | equation | compartment | EC | gene rule | PMID
rxn06090_c: Phsophatidyl-L-serine carboxy-lyase | ps_BS + H+ <=> Phosphatidylethanolamine + CO2 | cytosol | 4.1.1.65 | lbi:LEPBI_I2554 or lbj:LBJ_1632 or lbl:LBL_1850 | -
rxn06043_c: CTP:phosphatidate cytidyltransferase | CTP + 1,2-diacyl-sn-glycerol 3-phosphate <=> CDP-diacylglycerol + PPi | cytosol | 2.7.7.41 | ped:ING2D1G_0860 | -
rxn06045_c: CDPdiacylglycerol:sn-glycerol-3-phosphate 3-phosphatidyltransferase | Glycerol-3-phosphate + CDP-diacylglycerol <=> CMP + H+ + Phosphatidylglycerophosphate | cytosol | 2.7.8.5 | ped:ING2D1G_0786 | -
rxn06080_c: Phosphatidylglycerophosphate phosphohydrolase | Phosphatidylglycerophosphate + H2O <=> Phosphate + Phosphatidylglycerol | cytosol | 3.1.3.27 | pvo:PVOR_22114 or bpu:BPUM_1917 | -
rxn07267_c: cardiolipin synthase | 2 Phosphatidylglycerol <=> Glycerol + Cardiolipin | cytosol | 2.7.8.- | ped:ING2D1G_1226 or anr:Ana3638_18280 or hhd:HBHAL_2705 | -
rxn29959_c: Glycerophosphodiester phosphodiesterase (Glycerophosphoethanolamine) | Glycerophosphoethanolamine + H2O => Aminoethanol + H+ + Glycerol-3-phosphate | cytosol | 3.1.4.2, 3.1.4.46 | bcf:bcf_13095 | -
rxn37873_c: 1.1.1.8-RXN | NAD + Glycerol-3-phosphate <=> NADH + H+ + Glycerone-phosphate | cytosol | 1.1.1.8, 1.1.1.94 | ped:ING2D1G_0808 | -
rxn31786_c: Glycerol-3-Phosphate Dehydrogenase (Nad(P)+)-(Nadp) | NADP + Glycerol-3-phosphate <=> NADPH + H+ + Glycerone-phosphate | cytosol | 1.1.1.94 | ped:ING2D1G_0808 | -
rxn33398_c: Sn-Glycero-3-Phosphocholine Glycerophosphohydrolase | Glycerophosphocholine + H2O => Choline + H+ + Glycerol-3-phosphate | cytosol | 3.1.4.2, 3.1.4.46 | bcf:bcf_13095 | -